One subsystem of P3_C11 (Mvgnu/glyclact), a genome-scale metabolic model of an organism or community that the file does not name: 26 reactions and 25 genes.
The model file names no subsystems; reactions are grouped by the subsystem or pathway that their identifiers have in BiGG, VMH, KEGG or MetaCyc, so a group may be only a fragment of its pathway.

reaction | equation | compartment | EC | gene rule | PMID
Adenylosuccinate synthase | L-Aspartate + GTP + IMP => N6-(1,2-Dicarboxyethyl)-AMP + GDP + 2 H+ + Phosphate | cytosol | 6.3.4.4 | FEBAMMCA_01659 | -
Adenylsuccinate lyase | N6-(1,2-Dicarboxyethyl)-AMP <=> AMP + Fumarate | cytosol | 4.3.2.2 | FEBAMMCA_00961 | -
Adenylosuccinate lyase | (S)-2-[5-Amino-1-(5-phospho-D-ribosyl)imidazole-4-carboxamido]succinate <=> 5-Amino-1-(5-Phospho-D-ribosyl)imidazole-4-carboxamide + Fumarate | cytosol | 4.3.2.2 | FEBAMMCA_00961 | -
Phosphoribosylaminoimidazolecarboxamide formyltransferase | 10-Formyltetrahydrofolate + 5-Amino-1-(5-Phospho-D-ribosyl)imidazole-4-carboxamide <=> 5-Formamido-1-(5-phospho-D-ribosyl)imidazole-4-carboxamide + 5,6,7,8-Tetrahydrofolate | cytosol | 2.1.2.3 | FEBAMMCA_02333 | -
IMP cyclohydrolase | H2O + IMP <=> 5-Formamido-1-(5-phospho-D-ribosyl)imidazole-4-carboxamide | cytosol | 2.1.2.3, 3.5.4.10 | FEBAMMCA_02333 | -
Phosphoribosylglycinamide formyltransferase | 10-Formyltetrahydrofolate + N1-(5-Phospho-D-ribosyl)glycinamide <=> N2-Formyl-N1-(5-phospho-D-ribosyl)glycinamide + H+ + 5,6,7,8-Tetrahydrofolate | cytosol | 2.1.2.2 | FEBAMMCA_00014 or FEBAMMCA_00015 | -
Phosphoribosylformylglycinamidine synthase | ATP + N2-Formyl-N1-(5-phospho-D-ribosyl)glycinamide + L-Glutamine + H2O => ADP + 2-(Formamido)-N1-(5-phospho-D-ribosyl)acetamidine + L-Glutamate + 2 H+ + Phosphate | cytosol | 6.3.5.3 | FEBAMMCA_00965 or (FEBAMMCA_00965 and FEBAMMCA_00966) or (FEBAMMCA_00963 and FEBAMMCA_00965 and FEBAMMCA_00966) | -
Phosphoribosylaminoimidazole synthase | ATP + 2-(Formamido)-N1-(5-phospho-D-ribosyl)acetamidine => ADP + 5-amino-1-(5-phospho-D-ribosyl)imidazole + H+ + Phosphate | cytosol | 6.3.3.1 | FEBAMMCA_00014 | -
Phosphoribosylaminoimidazole carboxylase | 5-amino-1-(5-phospho-D-ribosyl)imidazole + ATP + Bicarbonate => 5-phosphoribosyl-5-carboxyaminoimidazole + ADP + H+ + Phosphate | cytosol | 6.3.4.18 | - | -
Phosphoribosylaminoimidazole carboxylase (mutase rxn) | 5-amino-1-(5-phospho-D-ribosyl)imidazole-4-carboxylate <=> 5-phosphoribosyl-5-carboxyaminoimidazole | cytosol | 5.4.99.18 | FEBAMMCA_01080 | -
Fumarate dependent DHORD | (S)-Dihydroorotate + Fumarate => Orotate + Succinate | cytosol | 1.3.98.1 | - | -
Orotate phosphoribosyltransferase | Orotidine 5'-phosphate + Diphosphate <=> Orotate + 5-Phospho-alpha-D-ribose 1-diphosphate | cytosol | 2.4.2.10 | FEBAMMCA_02197 | -
Glutamine phosphoribosyldiphosphate amidotransferase | L-Glutamine + H2O + 5-Phospho-alpha-D-ribose 1-diphosphate => L-Glutamate + Diphosphate + 5-Phospho-beta-D-ribosylamine | cytosol | 2.4.2.14 | FEBAMMCA_00340 or FEBAMMCA_02678 | -
Phosphoribosylglycinamide synthase | ATP + Glycine + 5-Phospho-beta-D-ribosylamine <=> ADP + N1-(5-Phospho-D-ribosyl)glycinamide + H+ + Phosphate | cytosol | 6.3.4.13 | FEBAMMCA_00014 or FEBAMMCA_00147 | -
GAR transformylase-T | ATP + Formate + N1-(5-Phospho-D-ribosyl)glycinamide => ADP + N2-Formyl-N1-(5-phospho-D-ribosyl)glycinamide + H+ + Phosphate | cytosol | 2.1.2.- | - | -
Aspartate carbamoyltransferase | L-Aspartate + Carbamoyl phosphate => N-Carbamoyl-L-aspartate + H+ + Phosphate | cytosol | 2.1.3.2 | FEBAMMCA_02779 | -
Dihydroorotase | (S)-Dihydroorotate + H2O <=> N-Carbamoyl-L-aspartate + H+ | cytosol | 3.5.2.3 | FEBAMMCA_02229 or FEBAMMCA_02778 | -
CTP synthase (glutamine) | ATP + L-Glutamine + H2O + UTP => ADP + CTP + L-Glutamate + 2 H+ + Phosphate | cytosol | 6.3.4.2 | FEBAMMCA_00943 | -
IMP dehydrogenase | H2O + IMP + NAD+ => H+ + NADH + Xanthosine 5'-phosphate | cytosol | 1.1.1.205 | FEBAMMCA_00485 or FEBAMMCA_00926 | -
GMP synthase | ATP + Ammonium + Xanthosine 5'-phosphate => AMP + GMP + 2 H+ + Diphosphate | cytosol | 6.3.5.2 | FEBAMMCA_02244 | -
Guanylate kinase  GMPdATP | DATP + GMP <=> DADP + GDP | cytosol | 2.7.4.8 | - | -
GMP synthase | ATP + L-Glutamine + H2O + Xanthosine 5'-phosphate => AMP + L-Glutamate + GMP + 2 H+ + Diphosphate | cytosol | 6.3.5.2 | FEBAMMCA_02244 | -
Orotidine-5'-phosphate decarboxylase | H+ + Orotidine 5'-phosphate => CO2 + UMP | cytosol | 4.1.1.23 | FEBAMMCA_00897 | -
Phosphoribosylaminoimidazolesuccinocarboxamide synthase | 5-amino-1-(5-phospho-D-ribosyl)imidazole-4-carboxylate + L-Aspartate + ATP => (S)-2-[5-Amino-1-(5-phospho-D-ribosyl)imidazole-4-carboxamido]succinate + ADP + H+ + Phosphate | cytosol | 6.3.2.6 | FEBAMMCA_00962 | -
Pseudouridine kinase | ATP + Pseudouridine => ADP + H+ + Pseudouridine 5 phosphate | cytosol | - | - | -
YUMP synthetase | Alpha-D-Ribose 5-phosphate + Uracil <=> H2O + Pseudouridine 5 phosphate | cytosol | - | FEBAMMCA_00400 or (FEBAMMCA_01281 and FEBAMMCA_01767) | -

Subsystem: Purine and Pyrimidine Biosynthesis